Pathway: Metabolic pathways - Shigella dysenteriae Sd197 (part 4 of 8)
KEGG pathway sdy01100
Organism: Shigella dysenteriae Sd197 (Prokaryotes > Bacteria > Enterobacteria > Shigella)
Genes are placed on KEGG's reference pathway by orthology. The organism may not use every step.

[Glycine cleavage system (module M00621, complete in this genome)]
(3) Dihydrolipoylprotein <=> Lipoylprotein. Dihydrolipoylprotein + NAD+ <=> Lipoylprotein + NADH + H+ (R03815, EC 1.8.1.4). Catalysed by dihydrolipoyl dehydrogenase: lpdA.
(4) From the substrate of step 2: Glycine + Tetrahydrofolate <=> Ammonia + 5,10-Methylenetetrahydrofolate. Glycine + Tetrahydrofolate + NAD+ <=> 5,10-Methylenetetrahydrofolate + Ammonia + CO2 + NADH + H+ (R01221, EC 1.4.1.27). Catalysed by glycine cleavage system P protein (glycine dehydrogenase): gcvP; dihydrolipoyl dehydrogenase: lpdA; glycine cleavage system T protein (aminomethyltransferase): gcvT; glycine cleavage system H protein: gcvH (SDY_3177).

[Galactose degradation, Leloir pathway, galactose => alpha-D-glucose-1P (module M00632, complete in this genome)]
(1) D-Galactose <=> alpha-D-Galactose (R10619, EC 5.1.3.3). Catalysed by aldose 1-epimerase: galM (SDY_0703), SDY_3863.
(2) alpha-D-Galactose <=> alpha-D-Galactose 1-phosphate. ATP + alpha-D-Galactose <=> ADP + alpha-D-Galactose 1-phosphate (R01092, EC 2.7.1.6). Catalysed by galactokinase: galK (SDY_0704).
(3) alpha-D-Galactose 1-phosphate + UDP-glucose <=> UDP-alpha-D-galactose + D-Glucose 1-phosphate. UDP-glucose + alpha-D-Galactose 1-phosphate <=> D-Glucose 1-phosphate + UDP-alpha-D-galactose (R00955, EC 2.7.7.12). Catalysed by UDPglucose--hexose-1-phosphate uridylyltransferase: galT (SDY_0705).
(4) UDP-alpha-D-galactose <=> UDP-glucose. UDP-glucose <=> UDP-alpha-D-galactose (R00291, EC 5.1.3.2). Catalysed by UDP-glucose 4-epimerase: galE (SDY_0706).

[Dissimilatory nitrate reduction, nitrate => ammonia (module M00530, complete in this genome)]
(1) Nitrate <=> Nitrite. Nitrite + Acceptor + H2O <=> Nitrate + Reduced acceptor (R00798, EC 1.7.99.-). Catalysed by nitrate reductase / nitrite oxidoreductase, alpha subunit: narG (SDY_1279); nitrate reductase / nitrite oxidoreductase, beta subunit: narH (SDY_1280), narY (SDY_1651); nitrate reductase gamma subunit: narI (SDY_1282), narV (SDY_1653); nitrate reductase (cytochrome): napA (SDY_0872); nitrate reductase (cytochrome), electron transfer subunit: napB (SDY_0875). Alternatively: Nitrate + Hydroquinone <=> Nitrite + Quinone + H2O (R09497, EC 1.7.5.1). Catalysed by nitrate reductase / nitrite oxidoreductase, alpha subunit: narG; nitrate reductase / nitrite oxidoreductase, beta subunit: narH, narY; nitrate reductase gamma subunit: narI, narV. Alternatively: 2 Ferrocytochrome + Nitrate <=> 2 Ferricytochrome + Nitrite + H2O (R03071, EC 1.9.6.1). Catalysed by nitrate reductase (cytochrome): napA.
(2) Nitrite <=> Ammonia. Ammonia + 3 NAD+ + 2 H2O <=> Nitrite + 3 NADH + 3 H+ (R00787, EC 1.7.1.15). Catalysed by nitrite reductase (NADH) large subunit: nirB (SDY_3527); nitrite reductase (NADH) small subunit: nirD (SDY_3528).

[Leucine biosynthesis, 2-oxoisovalerate => 2-oxoisocaproate (module M00432, complete in this genome)]
(1) 3-Methyl-2-oxobutanoic acid + Acetyl-CoA <=> alpha-Isopropylmalate. alpha-Isopropylmalate + CoA <=> Acetyl-CoA + 3-Methyl-2-oxobutanoic acid + H2O (R01213, EC 2.3.3.13). Catalysed by 2-isopropylmalate synthase: leuA (SDY_0101).
(2) alpha-Isopropylmalate => (2R,3S)-3-Isopropylmalate. alpha-Isopropylmalate <=> 2-Isopropylmaleate + H2O (R03968, EC 4.2.1.33). Catalysed by 3-isopropylmalate/(R)-2-methylmalate dehydratase large subunit: leuC (SDY_0099); 3-isopropylmalate/(R)-2-methylmalate dehydratase small subunit: leuD (SDY_0098). Then: (2R,3S)-3-Isopropylmalate <=> 2-Isopropylmaleate + H2O (R04001, EC 4.2.1.33). Catalysed by 3-isopropylmalate/(R)-2-methylmalate dehydratase large subunit: leuC; 3-isopropylmalate/(R)-2-methylmalate dehydratase small subunit: leuD.
(3) (2R,3S)-3-Isopropylmalate <=> 4-Methyl-2-oxopentanoate. (2R,3S)-3-Isopropylmalate + NAD+ <=> (2S)-2-Isopropyl-3-oxosuccinate + NADH + H+ (R04426, EC 1.1.1.85). Catalysed by 3-isopropylmalate dehydrogenase: leuB (SDY_0100). Then: 4-Methyl-2-oxopentanoate + CO2 <=> (2S)-2-Isopropyl-3-oxosuccinate (R01652). Non-enzymatic.

[Fatty acid biosynthesis, initiation (module M00082, complete in this genome)]
(1) Acetyl-CoA <=> Malonyl-CoA. ATP + Acetyl-CoA + HCO3- <=> ADP + Orthophosphate + Malonyl-CoA (R00742, EC 6.4.1.2). Catalysed by acetyl-CoA carboxylase, biotin carboxylase subunit: accC (SDY_3433); acetyl-CoA carboxylase carboxyl transferase subunit alpha: accA (SDY_0201); acetyl-CoA carboxylase carboxyl transferase subunit beta: accD (SDY_2515); acetyl-CoA carboxylase biotin carboxyl carrier protein: accB (SDY_3432).
(2) Malonyl-CoA <=> Malonyl-[acyl-carrier protein]. Malonyl-CoA + Acyl-carrier protein <=> CoA + Malonyl-[acyl-carrier protein] (R01626, EC 2.3.1.39). Catalysed by [acyl-carrier-protein] S-malonyltransferase: fabD (SDY_2058).
(3) From the substrate of step 1: Acetyl-CoA <=> Acetyl-[acyl-carrier protein]. Reaction R01624. No gene is listed for this step.
(4) Acetyl-[acyl-carrier protein] + Malonyl-[acyl-carrier protein] <=> Acetoacetyl-[acp]. Reaction R04355 (fabB, fabF, SDY_3629), as in step 1 of module M00083.
Alternative to steps 3-4: Acetyl-CoA + Malonyl-[acyl-carrier protein] <=> Acetoacetyl-[acp]. Acetyl-CoA + Malonyl-[acyl-carrier protein] <=> Acetoacetyl-[acp] + CoA + CO2 (R10707, EC 2.3.1.180). Catalysed by 3-oxoacyl-[acyl-carrier-protein] synthase III: fabH (SDY_2059).

[Pyruvate oxidation, pyruvate => acetyl-CoA (module M00307, complete in this genome)]
(1) Pyruvate + Thiamin diphosphate => 2-(alpha-Hydroxyethyl)thiamine diphosphate. Pyruvate + Thiamin diphosphate <=> 2-(alpha-Hydroxyethyl)thiamine diphosphate + CO2 (R00014, EC 1.2.4.1, 2.2.1.6). Catalysed by pyruvate dehydrogenase E1 component: aceE (SDY_0144); acetolactate synthase I/II/III large subunit: ilvI, ilvG, ilvB; acetolactate synthase I/III small subunit: ilvH, ilvN; acetolactate synthase II small subunit: ilvM.
(2) 2-(alpha-Hydroxyethyl)thiamine diphosphate + Enzyme N6-(lipoyl)lysine <=> [Dihydrolipoyllysine-residue acetyltransferase] S-acetyldihydrolipoyllysine + Thiamin diphosphate (R03270, EC 1.2.4.1). Catalysed by pyruvate dehydrogenase E1 component: aceE.
(3) [Dihydrolipoyllysine-residue acetyltransferase] S-acetyldihydrolipoyllysine => Acetyl-CoA + Enzyme N6-(dihydrolipoyl)lysine. Acetyl-CoA + Enzyme N6-(dihydrolipoyl)lysine <=> CoA + [Dihydrolipoyllysine-residue acetyltransferase] S-acetyldihydrolipoyllysine (R02569, EC 2.3.1.12). Catalysed by pyruvate dehydrogenase E2 component (dihydrolipoyllysine-residue acetyltransferase): aceF (SDY_0145).
Alternative to steps 1-3: Pyruvate <=> Acetyl-CoA. Pyruvate + CoA + NAD+ <=> Acetyl-CoA + CO2 + NADH + H+ (R00209, EC 1.2.1.104). Catalysed by pyruvate dehydrogenase E1 component: aceE; dihydrolipoyl dehydrogenase: lpdA; pyruvate dehydrogenase E2 component (dihydrolipoyllysine-residue acetyltransferase): aceF. Alternatively: 2 Reduced ferredoxin + Acetyl-CoA + CO2 + 2 H+ <=> 2 Oxidized ferredoxin + Pyruvate + CoA (R01196, EC 1.2.7.1). Catalysed by pyruvate-ferredoxin/flavodoxin oxidoreductase: ydbK (SDY_1461). Alternatively: Pyruvate + CoA + Oxidized flavodoxin <=> Acetyl-CoA + CO2 + Reduced flavodoxin (R10866, EC 1.2.8.1). Catalysed by pyruvate-ferredoxin/flavodoxin oxidoreductase: ydbK.
(4) Enzyme N6-(dihydrolipoyl)lysine <=> Enzyme N6-(lipoyl)lysine. Reaction R07618 (lpdA), as in step 6 of module M00009.

[dTDP-L-Rha biosynthesis, Glc-1P => dTDP-L-Rha (module M00793, complete in this genome)]
(1) D-Glucose 1-phosphate <=> dTDP-glucose. dTTP + D-Glucose 1-phosphate <=> Diphosphate + dTDP-glucose (R02328, EC 2.7.7.24). Catalysed by glucose-1-phosphate thymidylyltransferase: rfbA (SDY_2206), rffH (SDY_3959).
(2) dTDP-glucose <=> dTDP-4-oxo-6-deoxy-D-glucose. dTDP-glucose <=> dTDP-4-oxo-6-deoxy-D-glucose + H2O (R06513, EC 4.2.1.46). Catalysed by dTDP-glucose 4,6-dehydratase: rfbB (SDY_2204).
(3) dTDP-4-oxo-6-deoxy-D-glucose <=> dTDP-4-dehydro-beta-L-rhamnose (R06514, EC 5.1.3.13). Catalysed by dTDP-4-dehydrorhamnose 3,5-epimerase: rfbC (SDY_2207).
(4) dTDP-4-dehydro-beta-L-rhamnose <=> dTDP-L-rhamnose. dTDP-L-rhamnose + NADP+ <=> dTDP-4-dehydro-beta-L-rhamnose + NADPH + H+ (R02777, EC 1.1.1.133). Catalysed by dTDP-4-dehydrorhamnose reductase: rfbD (SDY_2205).

[Glycogen biosynthesis, glucose-1P => glycogen/starch (module M00854, complete in this genome)]
(1) D-Glucose 1-phosphate <=> UDP-glucose. UTP + D-Glucose 1-phosphate <=> Diphosphate + UDP-glucose (R00289, EC 2.7.7.9). Catalysed by UTP--glucose-1-phosphate uridylyltransferase: galU (SDY_1288), galF (SDY_2203).
(2) UDP-glucose <=> Amylose. Reaction R00292. No gene is listed for this step.
(3) From the substrate of step 1: D-Glucose 1-phosphate <=> ADP-glucose. ATP + D-Glucose 1-phosphate <=> Diphosphate + ADP-glucose (R00948, EC 2.7.7.27). Catalysed by glucose-1-phosphate adenylyltransferase: glgC (SDY_3576).
(4) ADP-glucose <=> Amylose. ADP-glucose + Amylose <=> ADP + Amylose (R02421, EC 2.4.1.21). Catalysed by starch synthase: glgA (SDY_3575).
(5) Amylose <=> Starch (R02110, EC 2.4.1.18). Catalysed by 1,4-alpha-glucan branching enzyme: glgB (SDY_3578).

[Lipoic acid biosynthesis, plants and bacteria, octanoyl-ACP => dihydrolipoyl-E2/H (module M00881, complete in this genome)]
(1) Octanoyl-[acp] <=> [Lipoyl-carrier protein E2]-N6-octanoyl-L-lysine. Octanoyl-[acp] + Lipoyl-carrier protein E2 <=> [Lipoyl-carrier protein E2]-N6-octanoyl-L-lysine + Acyl-carrier protein (R12427, EC 2.3.1.181). Catalysed by lipoyl(octanoyl) transferase: lipB (SDY_0552).
(2) [Lipoyl-carrier protein E2]-N6-octanoyl-L-lysine <=> Enzyme N6-(dihydrolipoyl)lysine. [Lipoyl-carrier protein E2]-N6-octanoyl-L-lysine + [Fe-S] cluster scaffold protein carrying a [4Fe-4S]2+ cluster + 2 S-Adenosyl-L-methionine + 2 Reduced [2Fe-2S] ferredoxin + 8 H+ <=> Enzyme N6-(dihydrolipoyl)lysine + [Fe-S] cluster scaffold protein + 2 Hydrogen sulfide + 4 Fe2+ + 2 L-Methionine + 2 5'-Deoxyadenosine + 2 Oxidized [2Fe-2S] ferredoxin (R12423, EC 2.8.1.8). Catalysed by lipoyl synthase: lipA (SDY_0550).
(3) From the substrate of step 1: Octanoyl-[acp] <=> [Glycine cleavage system H]-N6-octanoyl-L-lysine. Octanoyl-[acp] + Glycine cleavage system H <=> [Glycine cleavage system H]-N6-octanoyl-L-lysine + Acyl-carrier protein (R12428, EC 2.3.1.181). Catalysed by lipoyl(octanoyl) transferase: lipB.
(4) [Glycine cleavage system H]-N6-octanoyl-L-lysine <=> Dihydrolipoylprotein. [Glycine cleavage system H]-N6-octanoyl-L-lysine + [Fe-S] cluster scaffold protein carrying a [4Fe-4S]2+ cluster + 2 S-Adenosyl-L-methionine + 2 Reduced [2Fe-2S] ferredoxin + 8 H+ <=> Dihydrolipoylprotein + [Fe-S] cluster scaffold protein + 2 Hydrogen sulfide + 4 Fe2+ + 2 L-Methionine + 2 5'-Deoxyadenosine + 2 Oxidized [2Fe-2S] ferredoxin (R12424, EC 2.8.1.8). Catalysed by lipoyl synthase: lipA.

[Thiamine salvage pathway, HMP/HET => TMP (module M00899, complete in this genome)]
(1) 5-(2-Hydroxyethyl)-4-methylthiazole <=> 4-Methyl-5-(2-phosphooxyethyl)thiazole. ATP + 5-(2-Hydroxyethyl)-4-methylthiazole <=> ADP + 4-Methyl-5-(2-phosphooxyethyl)thiazole (R04448, EC 2.7.1.50). Catalysed by hydroxyethylthiazole kinase: thiM (SDY_2278).
(2) New starting compound: 4-Amino-5-hydroxymethyl-2-methylpyrimidine <=> 4-Amino-2-methyl-5-(phosphooxymethyl)pyrimidine. ATP + 4-Amino-5-hydroxymethyl-2-methylpyrimidine <=> ADP + 4-Amino-2-methyl-5-(phosphooxymethyl)pyrimidine (R03471, EC 2.7.1.49). Catalysed by hydroxymethylpyrimidine/phosphomethylpyrimidine kinase: thiD.
(3) 4-Amino-2-methyl-5-(phosphooxymethyl)pyrimidine <=> 4-Amino-5-hydroxymethyl-2-methylpyrimidine diphosphate. Reaction R04509 (thiD), as in step 7 of module M00127.
(4) 4-Amino-5-hydroxymethyl-2-methylpyrimidine diphosphate + 4-Methyl-5-(2-phosphooxyethyl)thiazole <=> Thiamin monophosphate. 4-Amino-5-hydroxymethyl-2-methylpyrimidine diphosphate + 4-Methyl-5-(2-phosphooxyethyl)thiazole <=> Diphosphate + Thiamin monophosphate (R03223, EC 2.5.1.3). Catalysed by thiamine-phosphate pyrophosphorylase: thiE.

[dTDP-D-Fuc4NAc biosynthesis, Glc-1P => dTDP-D-Fuc4NAc (module M01025, complete in this genome)]
(1) D-Glucose 1-phosphate <=> dTDP-glucose. Reaction R02328 (rfbA, rffH), as in step 1 of module M00793.
(2) dTDP-glucose <=> dTDP-4-oxo-6-deoxy-D-glucose. Reaction R06513 (rfbB), as in step 2 of module M00793.
(3) dTDP-4-oxo-6-deoxy-D-glucose <=> dTDP-4-amino-4,6-dideoxy-D-galactose. dTDP-4-amino-4,6-dideoxy-D-galactose + 2-Oxoglutarate <=> dTDP-4-oxo-6-deoxy-D-glucose + L-Glutamate (R04438, EC 2.6.1.59). Catalysed by dTDP-4-amino-4,6-dideoxygalactose transaminase: wecE (SDY_3957).
(4) dTDP-4-amino-4,6-dideoxy-D-galactose <=> dTDP-4-acetamido-4,6-dideoxy-alpha-D-galactose. Acetyl-CoA + dTDP-4-amino-4,6-dideoxy-D-galactose <=> CoA + dTDP-4-acetamido-4,6-dideoxy-alpha-D-galactose (R10142, EC 2.3.1.210). Catalysed by dTDP-4-amino-4,6-dideoxy-D-galactose acyltransferase: wecD (SDY_3958).

[Serine biosynthesis, glycerate-3P => serine (module M00020, complete in this genome)]
(1) 3-Phospho-D-glycerate <=> 3-Phosphonooxypyruvate. 3-Phospho-D-glycerate + NAD+ <=> 3-Phosphonooxypyruvate + NADH + H+ (R01513, EC 1.1.1.95). Catalysed by D-3-phosphoglycerate dehydrogenase / 2-oxoglutarate reductase: serA (SDY_3169).
(2) 3-Phosphonooxypyruvate <=> O-Phospho-L-serine. O-Phospho-L-serine + 2-Oxoglutarate <=> 3-Phosphonooxypyruvate + L-Glutamate (R04173, EC 2.6.1.52). Catalysed by phosphoserine aminotransferase: serC.
(3) O-Phospho-L-serine <=> L-Serine. O-Phospho-L-serine + H2O <=> L-Serine + Orthophosphate (R00582, EC 3.1.3.3). Catalysed by phosphoserine phosphatase: serB (SDY_4649).

[Phenylalanine biosynthesis, chorismate => phenylpyruvate => phenylalanine (module M00024, complete in this genome)]
(1) Chorismate <=> Prephenate (R01715, EC 5.4.99.5). Catalysed by chorismate mutase / prephenate dehydratase: pheA (SDY_2767); chorismate mutase / prephenate dehydrogenase: tyrA (SDY_2766).
(2) Prephenate <=> Phenylpyruvate. Prephenate <=> Phenylpyruvate + H2O + CO2 (R01373, EC 4.2.1.51). Catalysed by chorismate mutase / prephenate dehydratase: pheA.
(3) Phenylpyruvate <=> L-Phenylalanine. L-Phenylalanine + 2-Oxoglutarate <=> Phenylpyruvate + L-Glutamate (R00694, EC 2.6.1.1, 2.6.1.57, 2.6.1.9). Catalysed by aspartate aminotransferase: aspC (SDY_2329); histidinol-phosphate aminotransferase: hisC; aromatic-amino-acid transaminase: tyrB (SDY_4520).

[Tyrosine biosynthesis, chorismate => HPP => tyrosine (module M00025, complete in this genome)]
(1) Chorismate <=> Prephenate. Reaction R01715 (pheA, tyrA), as in step 1 of module M00024.
(2) Prephenate <=> 3-(4-Hydroxyphenyl)pyruvate. Prephenate + NAD+ <=> 3-(4-Hydroxyphenyl)pyruvate + CO2 + NADH + H+ (R01728, EC 1.3.1.12). Catalysed by chorismate mutase / prephenate dehydrogenase: tyrA.
(3) 3-(4-Hydroxyphenyl)pyruvate <=> L-Tyrosine. L-Tyrosine + 2-Oxoglutarate <=> 3-(4-Hydroxyphenyl)pyruvate + L-Glutamate (R00734, EC 2.6.1.1, 2.6.1.57, 2.6.1.9). Catalysed by aspartate aminotransferase: aspC; histidinol-phosphate aminotransferase: hisC; aromatic-amino-acid transaminase: tyrB.

[Proline biosynthesis, glutamate => proline (module M00015, complete in this genome)]
(1) L-Glutamate <=> L-Glutamyl 5-phosphate. ATP + L-Glutamate <=> ADP + L-Glutamyl 5-phosphate (R00239, EC 2.7.2.11). Catalysed by glutamate 5-kinase: proB (SDY_0474).
(2) L-Glutamyl 5-phosphate <=> L-Glutamate 5-semialdehyde. L-Glutamate 5-semialdehyde + Orthophosphate + NADP+ <=> L-Glutamyl 5-phosphate + NADPH + H+ (R03313, EC 1.2.1.41). Catalysed by glutamate-5-semialdehyde dehydrogenase: proA (SDY_0473).
(3) L-Glutamate 5-semialdehyde <=> (S)-1-Pyrroline-5-carboxylate. L-Glutamate 5-semialdehyde <=> (S)-1-Pyrroline-5-carboxylate + H2O (R03314). Non-enzymatic.
(4) (S)-1-Pyrroline-5-carboxylate <=> L-Proline. L-Proline + NADP+ <=> (S)-1-Pyrroline-5-carboxylate + NADPH + H+ (R01251, EC 1.5.1.2). Catalysed by pyrroline-5-carboxylate reductase: proC (SDY_0356).

[Phosphatidylethanolamine (PE) biosynthesis, PA => PS => PE (module M00093, complete in this genome)]
(1) Phosphatidate <=> CDP-diacylglycerol. CTP + Phosphatidate <=> Diphosphate + CDP-diacylglycerol (R01799, EC 2.7.7.41). Catalysed by phosphatidate cytidylyltransferase: cdsA (SDY_0191).
(2) CDP-diacylglycerol <=> Phosphatidylserine. CDP-diacylglycerol + L-Serine <=> CMP + Phosphatidylserine (R01800, EC 2.7.8.8). Catalysed by CDP-diacylglycerol---serine O-phosphatidyltransferase: pssA (SDY_2828).
(3) Phosphatidylserine <=> Phosphatidylethanolamine. Phosphatidylserine <=> Phosphatidylethanolamine + CO2 (R02055, EC 4.1.1.65). Catalysed by phosphatidylserine decarboxylase: psd (SDY_4432).

[Arginine biosynthesis, ornithine => arginine (module M00844, complete in this genome)]
(1) Carbamoyl phosphate + L-Ornithine <=> L-Citrulline. Carbamoyl phosphate + L-Ornithine <=> Orthophosphate + L-Citrulline (R01398, EC 2.1.3.3). Catalysed by ornithine carbamoyltransferase: argI (SDY_4276).
(2) L-Citrulline + L-Aspartate <=> N-(L-Arginino)succinate. ATP + L-Citrulline + L-Aspartate <=> AMP + Diphosphate + N-(L-Arginino)succinate (R01954, EC 6.3.4.5). Catalysed by argininosuccinate synthase: argG (SDY_3351).
(3) N-(L-Arginino)succinate <=> L-Arginine + Fumarate. N-(L-Arginino)succinate <=> Fumarate + L-Arginine (R01086, EC 4.3.2.1). Catalysed by argininosuccinate lyase: argH (SDY_3795).

[Cysteine biosynthesis, serine => cysteine (module M00021, complete in this genome)]
(1) L-Serine <=> O-Acetyl-L-serine. L-Serine + Acetyl-CoA <=> O-Acetyl-L-serine + CoA (R00586, EC 2.3.1.30). Catalysed by serine O-acetyltransferase: SDY_0749, cysE (SDY_4040).
(2) O-Acetyl-L-serine + Hydrogen sulfide <=> L-Cysteine. O-Acetyl-L-serine + Hydrogen sulfide <=> L-Cysteine + Acetate (R00897, EC 2.5.1.47). Catalysed by cysteine synthase: cysK (SDY_2611).

[C10-C20 isoprenoid biosynthesis, bacteria (module M00364, complete in this genome)]
(1) Dimethylallyl diphosphate + Isopentenyl diphosphate <=> Geranyl diphosphate. Dimethylallyl diphosphate + Isopentenyl diphosphate <=> Diphosphate + Geranyl diphosphate (R01658, EC 2.5.1.1). Catalysed by farnesyl diphosphate synthase: ispA (SDY_0309).
(2) Geranyl diphosphate + Isopentenyl diphosphate <=> trans,trans-Farnesyl diphosphate. Geranyl diphosphate + Isopentenyl diphosphate <=> Diphosphate + trans,trans-Farnesyl diphosphate (R02003, EC 2.5.1.10). Catalysed by farnesyl diphosphate synthase: ispA.
(3) trans,trans-Farnesyl diphosphate + Isopentenyl diphosphate <=> Geranylgeranyl diphosphate. Reaction R02061. No gene is listed for this step.

[Glutathione biosynthesis, glutamate => glutathione (module M00118, complete in this genome)]
(1) L-Glutamate <=> gamma-L-Glutamyl-L-cysteine. ATP + L-Glutamate + L-Cysteine <=> ADP + Orthophosphate + gamma-L-Glutamyl-L-cysteine (R00894, EC 6.3.2.2). Catalysed by glutamate---cysteine ligase: gshA (SDY_2885); glutamate---cysteine ligase / carboxylate-amine ligase: ybdK (SDY_0494).
(2) gamma-L-Glutamyl-L-cysteine <=> Glutathione. ATP + gamma-L-Glutamyl-L-cysteine + Glycine <=> ADP + Orthophosphate + Glutathione (R00497, EC 6.3.2.3). Catalysed by glutathione synthase: gshB (SDY_3125).

[Phosphate acetyltransferase-acetate kinase pathway, acetyl-CoA => acetate (module M00579, complete in this genome)]
(1) Acetyl-CoA <=> Acetyl phosphate. Acetyl-CoA + Orthophosphate <=> CoA + Acetyl phosphate (R00230, EC 2.3.1.8). Catalysed by phosphate acetyltransferase: pta (SDY_2493).
(2) Acetyl phosphate <=> Acetate. ATP + Acetate <=> ADP + Acetyl phosphate (R00315, EC 2.7.2.1). Catalysed by acetate kinase: ackA (SDY_2492).

[Glycogen degradation, glycogen => glucose-6P (module M00855, complete in this genome)]
(1) Starch <=> D-Glucose 1-phosphate. Starch + Orthophosphate <=> Amylose + D-Glucose 1-phosphate (R02111, EC 2.4.1.1). Catalysed by glycogen phosphorylase: glgP (SDY_3574), malP (SDY_3659); 4-alpha-glucanotransferase: malQ (SDY_3660); glycogen debranching enzyme: glgX (SDY_3577).
(2) D-Glucose 1-phosphate <=> D-Glucose 6-phosphate (R08639, EC 5.4.2.2). Catalysed by phosphoglucomutase: pgm (SDY_0628).

[UDP-ManNAcA biosynthesis, UDP-GlcNAc => UDP-ManNAcA (module M01014, complete in this genome)]
(1) UDP-N-acetyl-alpha-D-glucosamine <=> UDP-N-acetyl-D-mannosamine (R00420, EC 5.1.3.14). Catalysed by UDP-N-acetylglucosamine 2-epimerase (non-hydrolysing): wecB (SDY_3962).
(2) UDP-N-acetyl-D-mannosamine <=> UDP-N-acetyl-D-mannosaminouronate. UDP-N-acetyl-D-mannosamine + 2 NAD+ + H2O <=> UDP-N-acetyl-D-mannosaminouronate + 2 NADH + 2 H+ (R03317, EC 1.1.1.336). Catalysed by UDP-N-acetyl-D-mannosaminuronic acid dehydrogenase: wecC (SDY_3961).

[beta-Oxidation (module M00087, partly present)]
(1) Palmitoyl-CoA <=> trans-Hexadec-2-enoyl-CoA. Reaction R01279. No gene is listed for this step.
(2) trans-Hexadec-2-enoyl-CoA <=> (S)-3-Hydroxyhexadecanoyl-CoA. (S)-3-Hydroxyhexadecanoyl-CoA <=> trans-Hexadec-2-enoyl-CoA + H2O (R04738, EC 4.2.1.17). Catalysed by 3-hydroxyacyl-CoA dehydrogenase / enoyl-CoA hydratase / 3-hydroxybutyryl-CoA epimerase: SDY_2542; 3-hydroxyacyl-CoA dehydrogenase / enoyl-CoA hydratase / 3-hydroxybutyryl-CoA epimerase / enoyl-CoA isomerase: fadB (SDY_3899).
(3) (S)-3-Hydroxyhexadecanoyl-CoA <=> 3-Oxopalmitoyl-CoA. (S)-3-Hydroxyhexadecanoyl-CoA + NAD+ <=> 3-Oxopalmitoyl-CoA + NADH + H+ (R04737, EC 1.1.1.35). Catalysed by 3-hydroxyacyl-CoA dehydrogenase / enoyl-CoA hydratase / 3-hydroxybutyryl-CoA epimerase: SDY_2542; 3-hydroxyacyl-CoA dehydrogenase / enoyl-CoA hydratase / 3-hydroxybutyryl-CoA epimerase / enoyl-CoA isomerase: fadB.
(4) 3-Oxopalmitoyl-CoA <=> Tetradecanoyl-CoA + Acetyl-CoA. Tetradecanoyl-CoA + Acetyl-CoA <=> CoA + 3-Oxopalmitoyl-CoA (R03991, EC 2.3.1.16). Catalysed by acetyl-CoA acyltransferase: SDY_2543, fadA (SDY_3900).
(5) Tetradecanoyl-CoA <=> trans-Tetradec-2-enoyl-CoA. Reaction R03990. No gene is listed for this step.
(6) trans-Tetradec-2-enoyl-CoA <=> (S)-3-Hydroxytetradecanoyl-CoA. (S)-3-Hydroxytetradecanoyl-CoA <=> trans-Tetradec-2-enoyl-CoA + H2O (R04740, EC 4.2.1.17). Catalysed by 3-hydroxyacyl-CoA dehydrogenase / enoyl-CoA hydratase / 3-hydroxybutyryl-CoA epimerase: SDY_2542; 3-hydroxyacyl-CoA dehydrogenase / enoyl-CoA hydratase / 3-hydroxybutyryl-CoA epimerase / enoyl-CoA isomerase: fadB.
(7) (S)-3-Hydroxytetradecanoyl-CoA <=> 3-Oxotetradecanoyl-CoA. (S)-3-Hydroxytetradecanoyl-CoA + NAD+ <=> 3-Oxotetradecanoyl-CoA + NADH (R04739, EC 1.1.1.35). Catalysed by 3-hydroxyacyl-CoA dehydrogenase / enoyl-CoA hydratase / 3-hydroxybutyryl-CoA epimerase: SDY_2542; 3-hydroxyacyl-CoA dehydrogenase / enoyl-CoA hydratase / 3-hydroxybutyryl-CoA epimerase / enoyl-CoA isomerase: fadB.
(8) 3-Oxotetradecanoyl-CoA <=> Lauroyl-CoA + Acetyl-CoA. Lauroyl-CoA + Acetyl-CoA <=> CoA + 3-Oxotetradecanoyl-CoA (R03858, EC 2.3.1.16). Catalysed by acetyl-CoA acyltransferase: SDY_2543, fadA.
(9) Lauroyl-CoA <=> 2-trans-Dodecenoyl-CoA. Reaction R03857. No gene is listed for this step.
(10) 2-trans-Dodecenoyl-CoA <=> (S)-3-Hydroxydodecanoyl-CoA. (S)-3-Hydroxydodecanoyl-CoA <=> 2-trans-Dodecenoyl-CoA + H2O (R04170, EC 4.2.1.17). Catalysed by 3-hydroxyacyl-CoA dehydrogenase / enoyl-CoA hydratase / 3-hydroxybutyryl-CoA epimerase: SDY_2542; 3-hydroxyacyl-CoA dehydrogenase / enoyl-CoA hydratase / 3-hydroxybutyryl-CoA epimerase / enoyl-CoA isomerase: fadB.
(11) (S)-3-Hydroxydodecanoyl-CoA <=> 3-Oxododecanoyl-CoA. (S)-3-Hydroxydodecanoyl-CoA + NAD+ <=> 3-Oxododecanoyl-CoA + NADH + H+ (R04741, EC 1.1.1.35). Catalysed by 3-hydroxyacyl-CoA dehydrogenase / enoyl-CoA hydratase / 3-hydroxybutyryl-CoA epimerase: SDY_2542; 3-hydroxyacyl-CoA dehydrogenase / enoyl-CoA hydratase / 3-hydroxybutyryl-CoA epimerase / enoyl-CoA isomerase: fadB.
(12) 3-Oxododecanoyl-CoA <=> Decanoyl-CoA + Acetyl-CoA. Decanoyl-CoA + Acetyl-CoA <=> CoA + 3-Oxododecanoyl-CoA (R04742, EC 2.3.1.16). Catalysed by acetyl-CoA acyltransferase: SDY_2543, fadA.
(13) Decanoyl-CoA <=> trans-Dec-2-enoyl-CoA. Reaction R04754. No gene is listed for this step.
(14) trans-Dec-2-enoyl-CoA <=> (S)-Hydroxydecanoyl-CoA. (S)-Hydroxydecanoyl-CoA <=> trans-Dec-2-enoyl-CoA + H2O (R04744, EC 4.2.1.17). Catalysed by 3-hydroxyacyl-CoA dehydrogenase / enoyl-CoA hydratase / 3-hydroxybutyryl-CoA epimerase: SDY_2542; 3-hydroxyacyl-CoA dehydrogenase / enoyl-CoA hydratase / 3-hydroxybutyryl-CoA epimerase / enoyl-CoA isomerase: fadB.
(15) (S)-Hydroxydecanoyl-CoA <=> 3-Oxodecanoyl-CoA. Reaction R04743. No gene is listed for this step.
(16) 3-Oxodecanoyl-CoA <=> Octanoyl-CoA + Acetyl-CoA. Octanoyl-CoA + Acetyl-CoA <=> CoA + 3-Oxodecanoyl-CoA (R03778, EC 2.3.1.16). Catalysed by acetyl-CoA acyltransferase: SDY_2543, fadA.
(17) Octanoyl-CoA <=> trans-Oct-2-enoyl-CoA. Reaction R03777. No gene is listed for this step.
(18) trans-Oct-2-enoyl-CoA <=> (S)-3-Hydroxyoctanoyl-CoA. (S)-3-Hydroxyoctanoyl-CoA <=> trans-Oct-2-enoyl-CoA + H2O (R04746, EC 4.2.1.17). Catalysed by 3-hydroxyacyl-CoA dehydrogenase / enoyl-CoA hydratase / 3-hydroxybutyryl-CoA epimerase: SDY_2542; 3-hydroxyacyl-CoA dehydrogenase / enoyl-CoA hydratase / 3-hydroxybutyryl-CoA epimerase / enoyl-CoA isomerase: fadB.
(19) (S)-3-Hydroxyoctanoyl-CoA <=> 3-Oxooctanoyl-CoA. (S)-3-Hydroxyoctanoyl-CoA + NAD+ <=> 3-Oxooctanoyl-CoA + NADH + H+ (R04745, EC 1.1.1.35). Catalysed by 3-hydroxyacyl-CoA dehydrogenase / enoyl-CoA hydratase / 3-hydroxybutyryl-CoA epimerase: SDY_2542; 3-hydroxyacyl-CoA dehydrogenase / enoyl-CoA hydratase / 3-hydroxybutyryl-CoA epimerase / enoyl-CoA isomerase: fadB.
(20) 3-Oxooctanoyl-CoA <=> Hexanoyl-CoA + Acetyl-CoA. Hexanoyl-CoA + Acetyl-CoA <=> CoA + 3-Oxooctanoyl-CoA (R04747, EC 2.3.1.16). Catalysed by acetyl-CoA acyltransferase: SDY_2543, fadA.
(21) Hexanoyl-CoA <=> trans-Hex-2-enoyl-CoA. Reaction R04751. No gene is listed for this step.
(22) trans-Hex-2-enoyl-CoA <=> (S)-Hydroxyhexanoyl-CoA. (S)-Hydroxyhexanoyl-CoA <=> trans-Hex-2-enoyl-CoA + H2O (R04749, EC 4.2.1.17). Catalysed by 3-hydroxyacyl-CoA dehydrogenase / enoyl-CoA hydratase / 3-hydroxybutyryl-CoA epimerase: SDY_2542; 3-hydroxyacyl-CoA dehydrogenase / enoyl-CoA hydratase / 3-hydroxybutyryl-CoA epimerase / enoyl-CoA isomerase: fadB.
(23) (S)-Hydroxyhexanoyl-CoA <=> 3-Oxohexanoyl-CoA. (S)-Hydroxyhexanoyl-CoA + NAD+ <=> 3-Oxohexanoyl-CoA + NADH + H+ (R04748, EC 1.1.1.35). Catalysed by 3-hydroxyacyl-CoA dehydrogenase / enoyl-CoA hydratase / 3-hydroxybutyryl-CoA epimerase: SDY_2542; 3-hydroxyacyl-CoA dehydrogenase / enoyl-CoA hydratase / 3-hydroxybutyryl-CoA epimerase / enoyl-CoA isomerase: fadB.
(24) 3-Oxohexanoyl-CoA <=> Butanoyl-CoA + Acetyl-CoA. Acetyl-CoA + Butanoyl-CoA <=> CoA + 3-Oxohexanoyl-CoA (R01177, EC 2.3.1.16). Catalysed by acetyl-CoA acyltransferase: SDY_2543, fadA.
(25) Butanoyl-CoA <=> Crotonoyl-CoA. Reaction R01175. No gene is listed for this step.
(26) Crotonoyl-CoA <=> (S)-3-Hydroxybutanoyl-CoA. (S)-3-Hydroxybutanoyl-CoA <=> Crotonoyl-CoA + H2O (R03026, EC 4.2.1.17). Catalysed by 3-hydroxyacyl-CoA dehydrogenase / enoyl-CoA hydratase / 3-hydroxybutyryl-CoA epimerase: SDY_2542; 3-hydroxyacyl-CoA dehydrogenase / enoyl-CoA hydratase / 3-hydroxybutyryl-CoA epimerase / enoyl-CoA isomerase: fadB.
(27) (S)-3-Hydroxybutanoyl-CoA <=> Acetoacetyl-CoA. (S)-3-Hydroxybutanoyl-CoA + NAD+ <=> Acetoacetyl-CoA + NADH + H+ (R01975, EC 1.1.1.35). Catalysed by 3-hydroxyacyl-CoA dehydrogenase / enoyl-CoA hydratase / 3-hydroxybutyryl-CoA epimerase: SDY_2542; 3-hydroxyacyl-CoA dehydrogenase / enoyl-CoA hydratase / 3-hydroxybutyryl-CoA epimerase / enoyl-CoA isomerase: fadB.
(28) Acetoacetyl-CoA <=> Acetyl-CoA. 2 Acetyl-CoA <=> CoA + Acetoacetyl-CoA (R00238, EC 2.3.1.16). Catalysed by acetyl-CoA acyltransferase: SDY_2543, fadA.

[Reductive citrate cycle (Arnon-Buchanan cycle) (module M00173, partly present)]
(1) Acetyl-CoA <=> Pyruvate. Reaction R01196 (ydbK), as in the alternative to steps 1-3 of module M00307. Alternatively: Reaction R10866 (ydbK), as in the alternative to steps 1-3 of module M00307.
(2) Pyruvate <=> Phosphoenolpyruvate. ATP + Pyruvate + H2O <=> AMP + Phosphoenolpyruvate + Orthophosphate (R00199, EC 2.7.9.2). Catalysed by pyruvate, water dikinase: ppsA (SDY_1794).
(3) Phosphoenolpyruvate <=> Oxaloacetate. Orthophosphate + Oxaloacetate <=> H2O + Phosphoenolpyruvate + CO2 (R00345, EC 4.1.1.31). Catalysed by phosphoenolpyruvate carboxylase: ppc (SDY_3791).
(4) Oxaloacetate <=> (S)-Malate. Reaction R00342 (mdh), as in step 10 of module M00009.
(5) (S)-Malate <=> Fumarate. Reaction R01082 (SDY_1904, fumA, fumB, fumC, yggD), as in step 9 of module M00009.
(6) Fumarate <=> Succinate. Reaction R02164 (sdhA, sdhB, sdhC, sdhD, frdA, frdB, frdC, frdD), as in step 8 of module M00009.
(7) Succinate <=> Succinyl-CoA. Reaction R00405 (sucD, sucC), as in step 7 of module M00009.
(8) Succinyl-CoA <=> 2-Oxoglutarate. Reaction R01197. No gene is listed for this step.
(9) 2-Oxoglutarate <=> Isocitrate. Reaction R00267 (icdA), as in step 3 of module M00009.
(10) Isocitrate <=> cis-Aconitate. Reaction R01900 (acnB), as in step 2 of module M00009.
(11) cis-Aconitate <=> Citrate. Reaction R01325 (acnB), as in step 2 of module M00009.
(12) Citrate <=> (3S)-Citryl-CoA. Reaction R01322. No gene is listed for this step.
(13) (3S)-Citryl-CoA <=> Oxaloacetate + Acetyl-CoA. Reaction R00354. No gene is listed for this step.

[Cobalamin biosynthesis, cobyrinate a,c-diamide => cobalamin (module M00122, partly present)]
(1) Cob(II)yrinate a,c diamide <=> Adenosyl cobyrinate a,c diamide. 2 ATP + 2 Cob(II)yrinate a,c diamide + [Reduced NADPH---hemoprotein reductase] <=> 2 Triphosphate + 2 Adenosyl cobyrinate a,c diamide + [Oxidized NADPH---hemoprotein reductase] (R12184, EC 2.5.1.17). Catalysed by cob(I)alamin adenosyltransferase: btuR (SDY_1340).
(2) Adenosyl cobyrinate a,c diamide <=> Adenosyl cobyrinate hexaamide. Reaction R05225. No gene is listed for this step.
(3) Adenosyl cobyrinate hexaamide <=> Adenosyl cobinamide. Reaction R07302. No gene is listed for this step.
(4) Adenosyl cobinamide <=> Adenosyl cobinamide phosphate. Adenosyl cobinamide + ATP <=> Adenosyl cobinamide phosphate + ADP (R05221, EC 2.7.1.156). Catalysed by adenosylcobinamide kinase / adenosylcobinamide-phosphate guanylyltransferase: cobU (SDY_2240). Alternatively: Adenosyl cobinamide + GTP <=> Adenosyl cobinamide phosphate + GDP (R06558, EC 2.7.1.156). Catalysed by adenosylcobinamide kinase / adenosylcobinamide-phosphate guanylyltransferase: cobU.
(5) Adenosyl cobinamide phosphate <=> Adenosine-GDP-cobinamide. Adenosyl cobinamide phosphate + GTP <=> Adenosine-GDP-cobinamide + Diphosphate (R05222, EC 2.7.7.62). Catalysed by adenosylcobinamide kinase / adenosylcobinamide-phosphate guanylyltransferase: cobU.
(6) New starting compound: Dimethylbenzimidazole <=> N1-(5-Phospho-alpha-D-ribosyl)-5,6-dimethylbenzimidazole. Nicotinate D-ribonucleotide + Dimethylbenzimidazole <=> Nicotinate + N1-(5-Phospho-alpha-D-ribosyl)-5,6-dimethylbenzimidazole + H+ (R04148, EC 2.4.2.21). Catalysed by nicotinate-nucleotide--dimethylbenzimidazole phosphoribosyltransferase: cobT (SDY_2242).
(7) N1-(5-Phospho-alpha-D-ribosyl)-5,6-dimethylbenzimidazole <=> alpha-Ribazole. Reaction R04594. No gene is listed for this step.
(8) Adenosine-GDP-cobinamide + alpha-Ribazole <=> Cobamide coenzyme. Cobamide coenzyme + GMP <=> Adenosine-GDP-cobinamide + alpha-Ribazole (R05223, EC 2.7.8.26). Catalysed by adenosylcobinamide-GDP ribazoletransferase: cobS (SDY_2241).

[Methylcitrate cycle (module M00982, partly present)]
(1) Oxaloacetate + Propanoyl-CoA <=> 2-Methylcitrate. Reaction R00931. No gene is listed for this step.
(2) 2-Methylcitrate <=> 2-Methyl-trans-aconitate. Reaction R11263. No gene is listed for this step.
